Roseibacterium-elongatum (paromita98/RECONSTRUCTION-OF-GENOME-SCALE-METABOLIC-MODEL): menaquinol-6 biosynthesis
Organism: Roseicyclus elongatus
3 reactions and 1 gene.

reaction | equation | compartment | EC | gene rule | PMID
rxn04674 | S-Adenosyl-L-methionine + Demethylphylloquinone => H+ + S-Adenosyl-homocysteine + Vitamin K1 | cytosol | 2.1.1.163 | NZ_CP004372_1_1295038_1295823 | -
S-adenosylmethione:2-demthylmenaquinole methyltransferase (menaquinone 8) | S-Adenosyl-L-methionine + 2-Demethylmenaquinol 8 => H+ + S-Adenosyl-homocysteine + Menaquinol 8 | cytosol | 2.1.1.163 | NZ_CP004372_1_1295038_1295823 | -
RXN-9220 | S-Adenosyl-L-methionine + 2-[(2E,6E,10E,14E,18E)-3,7,11,15,19,23-hexamethyltetracosa-2,6,10,14,18,22-hexaen-1-yl]naphthalene-1,4-diol => H+ + S-Adenosyl-homocysteine + Menaquinol6 | cytosol | 2.1.1.163 | NZ_CP004372_1_1295038_1295823 | -